Cardiolipin Biosynthesis CL(i-12:0/i-22:0/i-19:0/i-19:0) (SMP0054540, PW055448)

Organism: Homo sapiens
Category: Disease

Summary
Cardiolipin (CL) is an important component of the inner mitochondrial membrane where it constitutes about 20% of the total lipid composition. It is essential for the optimal function of numerous enzymes that are involved in mitochondrial energy metabolism. (Wikipedia) Cardiolipin biosynthesis occurs mainly in the mitochondria, but there also exists an alternative synthesis route for CDP-diacylglycerol that takes place in the endoplasmic reticulum. This second route may supplement this pathway. All membrane-localized enzymes are coloured dark green in the image. First, dihydroxyacetone phosphate (or glycerone phosphate) from glycolysis is used by the cytosolic enzyme glycerol-3-phosphate dehydrogenase [NAD(+)] to synthesize sn-glycerol 3-phosphate. Second, the mitochondrial outer membrane enzyme glycerol-3-phosphate acyltransferase esterifies an acyl-group to the sn-1 position of sn-glycerol 3-phosphate to form 1-acyl-sn-glycerol 3-phosphate (lysophosphatidic acid or LPA). Third, the enzyme 1-acyl-sn-glycerol-3-phosphate acyltransferase converts LPA into phosphatidic acid (PA or 1,2-diacyl-sn-glycerol 3-phosphate) by esterifying an acyl-group to the sn-2 position of the glycerol backbone. PA is then transferred to the inner mitochondrial membrane to continue cardiolipin synthesis. Fourth, magnesium-dependent phosphatidate cytidylyltransferase catalyzes the conversion of PA into CDP-diacylglycerol. Fifth, CDP-diacylglycerol--glycerol-3-phosphate 3-phosphatidyltransferase synthesizes phosphatidylglycerophosphate (PGP). Sixth, phosphatidylglycerophosphatase and protein-tyrosine phosphatase dephosphorylates PGP to form phosphatidylglycerol (PG). Last, cardiolipin synthase catalyzes the synthesis of cardiolipin by transferring a phosphatidyl group from a second CDP-diacylglycerol to PG. It requires a divalent metal cation cofactor. Newly synthesized cardiolipins undergo remodeling, a process carried out by the enzyme tafazzin. A mutated tafazzin gene disrupts this post-synthetic remodeling and causes Barth syndrome (BTHS), an X-linked human disease (PMID: 16973164). BTHS patients seem to lack acyl specificity and consequently, many potential cardiolipin species can exist (PMID: 16226238).

Steps
1. NADH + Dihydroxyacetone phosphate + Hydrogen Ion => NAD + Glycerol 3-phosphate; catalysed by Glycerol-3-phosphate dehydrogenase [NAD(+)], cytoplasmic (GPD1)
2. Isododecanoyl-CoA + Glycerol 3-phosphate => Coenzyme A + LPA(i-12:0/0:0); catalysed by Glycerol-3-phosphate acyltransferase 1, mitochondrial (GPAM)
3. LPA(i-12:0/0:0) + Isodocosanoyl-CoA => Coenzyme A + PA(i-12:0/i-22:0); catalysed by 1-acyl-sn-glycerol-3-phosphate acyltransferase epsilon (AGPAT5)
4. PA(i-12:0/i-22:0) + Cytidine triphosphate => CDP-DG(i-12:0/i-22:0) + Pyrophosphate; catalysed by Phosphatidate cytidylyltransferase 2 (CDS2); EC 2.7.7.41
5. CDP-DG(i-12:0/i-22:0) + Glycerol 3-phosphate => Cytidine monophosphate + PGP(i-12:0/i-22:0); catalysed by CDP-diacylglycerol--glycerol-3-phosphate 3-phosphatidyltransferase, mitochondrial (PGS1); EC 2.7.8.5
6. Water + PGP(i-12:0/i-22:0) => PG(i-12:0/i-22:0) + Phosphate; catalysed by Phosphatidylglycerophosphatase and protein-tyrosine phosphatase 1 (PTPMT1)
7. PG(i-12:0/i-22:0) + CDP-DG(i-19:0/i-19:0) => Cytidine monophosphate + CL(i-12:0/i-22:0/i-19:0/i-19:0); catalysed by Cardiolipin synthase (CRLS1)

Linked pathways
Glycolysis via Dihydroxyacetone phosphate

Proteins
Phosphatidate cytidylyltransferase 2 (CDS2, O95674); Cardiolipin synthase (CRLS1, Q9UJA2); CDP-diacylglycerol--glycerol-3-phosphate 3-phosphatidyltransferase, mitochondrial (PGS1, Q32NB8); Glycerol-3-phosphate acyltransferase 1, mitochondrial (GPAM, Q9HCL2); Glycerol-3-phosphate dehydrogenase [NAD(+)], cytoplasmic (GPD1, P21695); Phosphatidylglycerophosphatase and protein-tyrosine phosphatase 1 (PTPMT1, Q8WUK0); 1-acyl-sn-glycerol-3-phosphate acyltransferase epsilon (AGPAT5, Q9NUQ2)

Metabolites
CDP-DG(i-12:0/i-22:0); CDP-DG(i-19:0/i-19:0); CL(i-12:0/i-22:0/i-19:0/i-19:0); Coenzyme A; Cytidine monophosphate; Cytidine triphosphate; Dihydroxyacetone phosphate; Glycerol 3-phosphate; Hydrogen Ion; Isodocosanoyl-CoA; Isododecanoyl-CoA; LPA(i-12:0/0:0); NAD; NADH; PA(i-12:0/i-22:0); PG(i-12:0/i-22:0); PGP(i-12:0/i-22:0); Phosphate; Pyrophosphate; Water

References
PMID 16678169, PMID 21173190, PMID 22409430, PMID 18238778, PMID 16460752, PMID 24549054, PMID 7772607, PMID 14702039, PMID 17974005